Glycerophospholipid metabolism in an organism or community that the file does not name
Subsystem of bin24.mdl (vicru93/Community-scale-metabolic-modelling-in-AD), a genome-scale metabolic model of an organism or community that the file does not name. It holds 22 reactions and 12 genes.
The model file names no subsystems; reactions are grouped by the subsystem or pathway that their identifiers have in BiGG, VMH, KEGG or MetaCyc, so a group may be only a fragment of its pathway.

1. CDP-diacylglycerol synthetase (n-C14:1) (rxn08308_c0), EC 2.7.7.41
   CTP + 1,2-ditetradec-7-enoyl-sn-glycerol 3-phosphate => PPi + H+ + CDP-1,2-ditetradec-7-enoylglycerol  (cytosol)
   Genes: Veillonellaceae_bacterium.CDS.509 and Veillonellaceae_bacterium.CDS.509_mRNA
   MetaNetX MNXR97156

2. Phosphatidylserine syntase (n-C14:1) (rxn09207_c0), EC 2.7.8.8
   L-Serine + CDP-1,2-ditetradec-7-enoylglycerol => CMP + 2 H+ + phosphatidylserine ditetradec-7-enoyl  (cytosol)
   Genes: Veillonellaceae_bacterium.CDS.1435 and Veillonellaceae_bacterium.CDS.1435_mRNA
   MetaNetX MNXR135987

3. sn-Glycerol-3-phosphate:NADP+ 2-oxidoreductase (rxn00612_c0), EC 1.1.1.94
   NADP + Glycerol-3-phosphate <=> NADPH + H+ + Glycerone-phosphate  (cytosol)
   Genes: Veillonellaceae_bacterium.CDS.689_mRNA and Veillonellaceae_bacterium.CDS.973 and Veillonellaceae_bacterium.CDS.973_mRNA and Veillonellaceae_bacterium.CDS.689
   Rhea 11094, 11099; KEGG R00844; MetaNetX MNXR99877

4. sn-Glycerol-3-phosphate:NAD+ 2-oxidoreductase (rxn00611_c0), EC 1.1.1.94, 1.1.1.8
   NAD + Glycerol-3-phosphate <=> NADH + H+ + Glycerone-phosphate  (cytosol)
   Genes: Veillonellaceae_bacterium.CDS.689_mRNA and Veillonellaceae_bacterium.CDS.973 and Veillonellaceae_bacterium.CDS.973_mRNA and Veillonellaceae_bacterium.CDS.689
   Rhea 11095; KEGG R00842; MetaNetX MNXR99876

5. sn-Glycerol-3-phosphate:(acceptor) 2-oxidoreductase (rxn00616_c0), EC 1.1.99.5, 1.1.5.3
   FAD + H+ + Glycerol-3-phosphate <=> Glycerone-phosphate + FADH2  (cytosol)
   Genes: (Veillonellaceae_bacterium.CDS.2263_mRNA and Veillonellaceae_bacterium.CDS.2263) or (Veillonellaceae_bacterium.CDS.2262 and Veillonellaceae_bacterium.CDS.2262_mRNA)
   Rhea 31286, 28754; KEGG R00848; MetaNetX MNXR99875

6. CDP-diacylglycerol synthetase (n-C18:0) (rxn08311_c0), EC 2.7.7.41
   CTP + 1,2-dioctadecanoyl-sn-glycerol 3-phosphate => PPi + H+ + CDP-1,2-dioctadecanoylglycerol  (cytosol)
   Genes: Veillonellaceae_bacterium.CDS.509 and Veillonellaceae_bacterium.CDS.509_mRNA
   MetaNetX MNXR97160

7. Phosphatidylserine syntase (n-C18:0) (rxn09210_c0), EC 2.7.8.8
   L-Serine + CDP-1,2-dioctadecanoylglycerol => CMP + 2 H+ + phosphatidylserine dioctadecanoyl  (cytosol)
   Genes: Veillonellaceae_bacterium.CDS.1435 and Veillonellaceae_bacterium.CDS.1435_mRNA
   MetaNetX MNXR103271

8. Phosphatidylserine decarboxylase (n-C18:0) (rxn09202_c0), EC 4.1.1.65
   2 H+ + phosphatidylserine dioctadecanoyl => CO2 + phosphatidylethanolamine dioctadecanoyl  (cytosol)
   MetaNetX MNXR103234

9. Phosphatidylglycerol synthase (n-C18:0) (rxn09113_c0), EC 2.7.8.5
   Glycerol-3-phosphate + CDP-1,2-dioctadecanoylglycerol => CMP + Phosphatidylglycerophosphate dioctadecanoyl  (cytosol)
   MetaNetX MNXR102595

10. phosphatidylglycerol phosphate phosphatase (n-C18:0) (rxn09106_c0), EC 3.1.3.27
   Phosphatidylglycerophosphate dioctadecanoyl + H2O => Phosphate + H+ + Phosphatidylglycerol dioctadecanoyl  (cytosol)
   MetaNetX MNXR102566

11. CDP-diacylglycerol synthetase (n-C12:0) (rxn08306_c0), EC 2.7.7.41
   CTP + 1,2-didodecanoyl-sn-glycerol 3-phosphate => PPi + H+ + CDP-1,2-didodecanoylglycerol  (cytosol)
   Genes: Veillonellaceae_bacterium.CDS.509 and Veillonellaceae_bacterium.CDS.509_mRNA
   MetaNetX MNXR97154

12. Phosphatidylserine syntase (n-C12:0) (rxn09205_c0), EC 2.7.8.8
   L-Serine + CDP-1,2-didodecanoylglycerol => CMP + 2 H+ + phosphatidylserine didodecanoyl  (cytosol)
   Genes: Veillonellaceae_bacterium.CDS.1435 and Veillonellaceae_bacterium.CDS.1435_mRNA
   MetaNetX MNXR135985

13. CDP-diacylglycerol synthetase (n-C16:1) (rxn08310_c0), EC 2.7.7.41
   CTP + 1,2-dihexadec-9-enoyl-sn-glycerol 3-phosphate => PPi + H+ + CDP-1,2-dihexadec-9-enoylglycerol  (cytosol)
   Genes: Veillonellaceae_bacterium.CDS.509 and Veillonellaceae_bacterium.CDS.509_mRNA
   MetaNetX MNXR97159

14. Phosphatidylserine syntase (n-C16:1) (rxn09209_c0), EC 2.7.8.8
   L-Serine + CDP-1,2-dihexadec-9-enoylglycerol => CMP + 2 H+ + phosphatidylserine dihexadec-9-enoyl  (cytosol)
   Genes: Veillonellaceae_bacterium.CDS.1435 and Veillonellaceae_bacterium.CDS.1435_mRNA
   MetaNetX MNXR135988

15. CDP-diacylglycerol synthetase (n-C18:1) (rxn08312_c0), EC 2.7.7.41
   CTP + 1,2-dioctadec-11-enoyl-sn-glycerol 3-phosphate => PPi + H+ + CDP-1,2-dioctadec-11-enoylglycerol  (cytosol)
   Genes: Veillonellaceae_bacterium.CDS.509 and Veillonellaceae_bacterium.CDS.509_mRNA
   MetaNetX MNXR97161

16. Phosphatidylserine syntase (n-C18:1) (rxn09211_c0), EC 2.7.8.8
   L-Serine + CDP-1,2-dioctadec-11-enoylglycerol => CMP + 2 H+ + phosphatidylserine dioctadec-11-enoyl  (cytosol)
   Genes: Veillonellaceae_bacterium.CDS.1435 and Veillonellaceae_bacterium.CDS.1435_mRNA
   MetaNetX MNXR135989

17. CDP-diacylglycerol synthetase (n-C16:0) (rxn08309_c0), EC 2.7.7.41
   CTP + 1,2-dihexadecanoyl-sn-glycerol 3-phosphate => PPi + H+ + CDP-1,2-dihexadecanoylglycerol  (cytosol)
   Genes: Veillonellaceae_bacterium.CDS.509 and Veillonellaceae_bacterium.CDS.509_mRNA
   MetaNetX MNXR97157

18. Phosphatidylserine syntase (n-C16:0) (rxn09208_c0), EC 2.7.8.8
   L-Serine + CDP-1,2-dihexadecanoylglycerol => CMP + 2 H+ + phosphatidylserine dihexadecanoyl  (cytosol)
   Genes: Veillonellaceae_bacterium.CDS.1435 and Veillonellaceae_bacterium.CDS.1435_mRNA
   MetaNetX MNXR103269

19. CDP-diacylglycerol synthetase (n-C14:0) (rxn08307_c0), EC 2.7.7.41
   CTP + 1,2-ditetradecanoyl-sn-glycerol 3-phosphate => PPi + H+ + CDP-1,2-ditetradecanoylglycerol  (cytosol)
   Genes: Veillonellaceae_bacterium.CDS.509 and Veillonellaceae_bacterium.CDS.509_mRNA
   MetaNetX MNXR97155

20. Phosphatidylserine syntase (n-C14:0) (rxn09206_c0), EC 2.7.8.8
   L-Serine + CDP-1,2-ditetradecanoylglycerol => CMP + 2 H+ + phosphatidylserine ditetradecanoyl  (cytosol)
   Genes: Veillonellaceae_bacterium.CDS.1435 and Veillonellaceae_bacterium.CDS.1435_mRNA
   MetaNetX MNXR135986

21. CTP:sn-glycerol-3-phosphate cytidylyltransferase (rxn00621_c0), EC 2.7.7.39
   CTP + Glycerol-3-phosphate => PPi + CDPglycerol  (cytosol)
   Rhea 13364, 13362; KEGG R00856; MetaNetX MNXR99872

22. Phosphatidate phosphatase (n-C18:0) (rxn09067_c0), EC 3.1.3.4
   H2O + 1,2-dioctadecanoyl-sn-glycerol 3-phosphate => Phosphate + H+ + 1,2-Diacyl-sn-glycerol dioctadecanoyl  (cytosol)
   MetaNetX MNXR135916